One subsystem of AGORA2 Parabacteroides merdae CL09T00C40, a genome-scale metabolic model of Parabacteroides merdae CL09T00C40, version 2.01: 3 reactions and 8 genes.
Reactions are grouped by the subsystem they have in other AGORA2 strains.

- NAD+ + Prephenate -> 3-(4-hydroxyphenyl)pyruvate + CO2 + NADH in the cytoplasm. prephenate dehydrogenase (EC 1.3.1.12), encoded by HMPREF1078_RS01120.
- 2-Oxoglutarate + L-tyrosine <-> 3-(4-hydroxyphenyl)pyruvate + L-glutamate in the cytoplasm. Tyrosine Transaminase (EC 2.6.1.1, 2.6.1.5, 2.6.1.57, 2.6.1.9), encoded by HMPREF1078_RS01130 or HMPREF1078_RS18140 or HMPREF1078_RS12080 or HMPREF1078_RS17495 or HMPREF1078_RS07595 or HMPREF1078_RS13530 or HMPREF1078_RS01130 or (unknown gene and HMPREF1078_RS02445).
- NADP+ + Prephenate -> 3-(4-hydroxyphenyl)pyruvate + CO2 + NADPH in the cytoplasm. PrephenateNADP+ oxidoreductase(decarboxylating) (EC 1.3.1.13), encoded by HMPREF1078_RS01120.

Genes: HMPREF1078_RS01120, HMPREF1078_RS01130, HMPREF1078_RS18140, HMPREF1078_RS12080, HMPREF1078_RS17495, HMPREF1078_RS07595, HMPREF1078_RS13530, HMPREF1078_RS02445

Subsystem: Tyrosine metabolism